A KEGG organism pathway
Organism: Halothiobacillus diazotrophicus (Prokaryotes > Bacteria > other Gammaproteobacteria > Halothiobacillus) (part 1 of 2)
Projected from a reference pathway through KEGG orthologs, so not all of it need apply to this organism.

Reaction sequence 1:
Step 1: L-Glutamate <=> L-Glutamyl-tRNA(Glu). tRNA(Glu) + L-Glutamate + ATP <=> L-Glutamyl-tRNA(Glu) + Diphosphate + AMP (R05578, EC 6.1.1.17). Catalysed by glutamyl-tRNA synthetase: A9404_04530.
Step 2: L-Glutamyl-tRNA(Glu) <=> (S)-4-Amino-5-oxopentanoate. L-Glutamyl-tRNA(Glu) + NADPH + H+ <=> (S)-4-Amino-5-oxopentanoate + tRNA(Glu) + NADP+ (R04109, EC 1.2.1.70). Catalysed by glutamyl-tRNA reductase: A9404_02750.
Step 3: (S)-4-Amino-5-oxopentanoate <=> 5-Aminolevulinate. 5-Aminolevulinate <=> (S)-4-Amino-5-oxopentanoate (R02272, EC 5.4.3.8). Catalysed by glutamate-1-semialdehyde 2,1-aminomutase: A9404_05860, A9404_08965.
Step 4: 5-Aminolevulinate <=> Porphobilinogen. 2 5-Aminolevulinate <=> Porphobilinogen + 2 H2O (R00036, EC 4.2.1.24). Catalysed by porphobilinogen synthase: A9404_04125.
Step 5: Porphobilinogen <=> Hydroxymethylbilane. 4 Porphobilinogen + H2O <=> Hydroxymethylbilane + 4 Ammonia (R00084, EC 2.5.1.61). Catalysed by hydroxymethylbilane synthase: A9404_09295.
Step 6: Hydroxymethylbilane <=> Uroporphyrinogen III. Hydroxymethylbilane <=> Uroporphyrinogen III + H2O (R03165, EC 4.2.1.75). Catalysed by uroporphyrinogen-III synthase: A9404_00160, A9404_09300.
Step 7: Uroporphyrinogen III <=> Coproporphyrinogen III. Uroporphyrinogen III <=> Coproporphyrinogen III + 4 CO2 (R03197, EC 4.1.1.37). Catalysed by uroporphyrinogen decarboxylase: A9404_06740.
Step 8: Coproporphyrinogen III <=> Protoporphyrinogen IX. Coproporphyrinogen III + Oxygen <=> Protoporphyrinogen IX + 2 CO2 + 2 H2O (R03220, EC 1.3.3.3). Catalysed by coproporphyrinogen III oxidase: A9404_10010. Alternatively: Coproporphyrinogen III + 2 S-Adenosyl-L-methionine <=> Protoporphyrinogen IX + 2 CO2 + 2 L-Methionine + 2 5'-Deoxyadenosine (R06895, EC 1.3.98.3). Catalysed by oxygen-independent coproporphyrinogen III oxidase: A9404_05075.
Step 9: Protoporphyrinogen IX <=> Protoporphyrin. Protoporphyrinogen IX + 3 Oxygen <=> Protoporphyrin + 3 Hydrogen peroxide (R03222, EC 1.3.3.4). Catalysed by protoporphyrinogen/coproporphyrinogen III oxidase: A9404_12950.
Step 10: Protoporphyrin <=> Heme. Protoporphyrin + Fe2+ <=> Heme + 2 H+ (R00310, EC 4.98.1.1). Catalysed by protoporphyrin/coproporphyrin ferrochelatase: A9404_09140.

Reaction sequence 2:
Step 1: Pyruvate <=> (S)-2-Acetolactate. (S)-2-Acetolactate + CO2 <=> 2 Pyruvate (R00226, EC 2.2.1.6). Catalysed by acetolactate synthase I/II/III large subunit: A9404_05520; acetolactate synthase I/III small subunit: A9404_05515.
Step 2: (S)-2-Acetolactate <=> 3-Hydroxy-3-methyl-2-oxobutanoic acid (R05071, EC 1.1.1.86). Catalysed by ketol-acid reductoisomerase: A9404_05510.
Step 3: 3-Hydroxy-3-methyl-2-oxobutanoic acid <=> (R)-2,3-Dihydroxy-3-methylbutanoate. (R)-2,3-Dihydroxy-3-methylbutanoate + NADP+ <=> 3-Hydroxy-3-methyl-2-oxobutanoic acid + NADPH + H+ (R04440, EC 1.1.1.86). Catalysed by ketol-acid reductoisomerase: A9404_05510.
- Alternative to steps 2-3: (S)-2-Acetolactate => (R)-2,3-Dihydroxy-3-methylbutanoate. (R)-2,3-Dihydroxy-3-methylbutanoate + NADP+ <=> (S)-2-Acetolactate + NADPH + H+ (R04439, EC 1.1.1.86). Catalysed by ketol-acid reductoisomerase: A9404_05510.
Step 4: (R)-2,3-Dihydroxy-3-methylbutanoate <=> 3-Methyl-2-oxobutanoic acid. (R)-2,3-Dihydroxy-3-methylbutanoate <=> 3-Methyl-2-oxobutanoic acid + H2O (R04441, EC 4.2.1.9). Catalysed by dihydroxy-acid dehydratase: A9404_03000.
Step 5: 3-Methyl-2-oxobutanoic acid <=> L-Valine. L-Valine + 2-Oxoglutarate <=> 3-Methyl-2-oxobutanoic acid + L-Glutamate (R01214, EC 2.6.1.42). Catalysed by branched-chain amino acid aminotransferase: A9404_09870.
Step 6: New starting compound: 2-Oxobutanoate <=> (S)-2-Aceto-2-hydroxybutanoate. Pyruvate + 2-Oxobutanoate <=> (S)-2-Aceto-2-hydroxybutanoate + CO2 (R08648, EC 2.2.1.6). Catalysed by acetolactate synthase I/II/III large subunit: A9404_05520; acetolactate synthase I/III small subunit: A9404_05515.
Step 7: (S)-2-Aceto-2-hydroxybutanoate <=> (R)-3-Hydroxy-3-methyl-2-oxopentanoate (R05069, EC 1.1.1.86). Catalysed by ketol-acid reductoisomerase: A9404_05510.
Step 8: (R)-3-Hydroxy-3-methyl-2-oxopentanoate <=> (R)-2,3-Dihydroxy-3-methylpentanoate. (R)-2,3-Dihydroxy-3-methylpentanoate + NADP+ <=> (R)-3-Hydroxy-3-methyl-2-oxopentanoate + NADPH + H+ (R05068, EC 1.1.1.86). Catalysed by ketol-acid reductoisomerase: A9404_05510.
Step 9: (R)-2,3-Dihydroxy-3-methylpentanoate <=> (S)-3-Methyl-2-oxopentanoic acid. (R)-2,3-Dihydroxy-3-methylpentanoate <=> (S)-3-Methyl-2-oxopentanoic acid + H2O (R05070, EC 4.2.1.9). Catalysed by dihydroxy-acid dehydratase: A9404_03000.
Step 10: (S)-3-Methyl-2-oxopentanoic acid <=> L-Isoleucine. L-Isoleucine + 2-Oxoglutarate <=> (S)-3-Methyl-2-oxopentanoic acid + L-Glutamate (R02199, EC 2.6.1.42). Catalysed by branched-chain amino acid aminotransferase: A9404_09870.

Reaction sequence 3:
Step 1: 5-Phospho-alpha-D-ribose 1-diphosphate <=> 1-(5-Phospho-D-ribosyl)-ATP. 1-(5-Phospho-D-ribosyl)-ATP + Diphosphate <=> ATP + 5-Phospho-alpha-D-ribose 1-diphosphate (R01071, EC 2.4.2.17). Catalysed by ATP phosphoribosyltransferase: A9404_01190; ATP phosphoribosyltransferase regulatory subunit: A9404_11030.
Step 2: 1-(5-Phospho-D-ribosyl)-ATP <=> Phosphoribosyl-AMP. 1-(5-Phospho-D-ribosyl)-ATP + H2O <=> Phosphoribosyl-AMP + Diphosphate (R04035, EC 3.6.1.31). Catalysed by phosphoribosyl-ATP pyrophosphohydrolase: A9404_07660.
Step 3: Phosphoribosyl-AMP <=> 5-(5-Phospho-D-ribosylaminoformimino)-1-(5-phosphoribosyl)-imidazole-4-carboxamide. Phosphoribosyl-AMP + H2O <=> 5-(5-Phospho-D-ribosylaminoformimino)-1-(5-phosphoribosyl)-imidazole-4-carboxamide (R04037, EC 3.5.4.19). Catalysed by phosphoribosyl-AMP cyclohydrolase: hisI (A9404_07655).
Step 4: 5-(5-Phospho-D-ribosylaminoformimino)-1-(5-phosphoribosyl)-imidazole-4-carboxamide <=> N-(5'-Phospho-D-1'-ribulosylformimino)-5-amino-1-(5''-phospho-D-ribosyl)-4-imidazolecarboxamide (R04640, EC 5.3.1.16). Catalysed by phosphoribosylformimino-5-aminoimidazole carboxamide ribotide isomerase: A9404_07645.
Step 5: N-(5'-Phospho-D-1'-ribulosylformimino)-5-amino-1-(5''-phospho-D-ribosyl)-4-imidazolecarboxamide <=> D-erythro-1-(Imidazol-4-yl)glycerol 3-phosphate. N-(5'-Phospho-D-1'-ribulosylformimino)-5-amino-1-(5''-phospho-D-ribosyl)-4-imidazolecarboxamide + L-Glutamine <=> D-erythro-1-(Imidazol-4-yl)glycerol 3-phosphate + 1-(5'-Phosphoribosyl)-5-amino-4-imidazolecarboxamide + L-Glutamate (R04558, EC 4.3.2.10). Catalysed by imidazole glycerol-phosphate synthase subunit HisF: A9404_07650; imidazole glycerol-phosphate synthase subunit HisH: A9404_07640.
Step 6: D-erythro-1-(Imidazol-4-yl)glycerol 3-phosphate <=> 3-(Imidazol-4-yl)-2-oxopropyl phosphate. D-erythro-1-(Imidazol-4-yl)glycerol 3-phosphate <=> 3-(Imidazol-4-yl)-2-oxopropyl phosphate + H2O (R03457, EC 4.2.1.19). Catalysed by imidazoleglycerol-phosphate dehydratase: A9404_07635.
Step 7: 3-(Imidazol-4-yl)-2-oxopropyl phosphate <=> L-Histidinol phosphate. L-Histidinol phosphate + 2-Oxoglutarate <=> 3-(Imidazol-4-yl)-2-oxopropyl phosphate + L-Glutamate (R03243, EC 2.6.1.9). Catalysed by histidinol-phosphate aminotransferase: A9404_01200, A9404_04655.
Step 8: L-Histidinol phosphate <=> L-Histidinol. L-Histidinol phosphate + H2O <=> L-Histidinol + Orthophosphate (R03013, EC 3.1.3.15). Catalysed by histidinol-phosphatase: A9404_12760; histidinol-phosphatase: A9404_00245.
Step 9: L-Histidinol <=> L-Histidinal. L-Histidinol + NAD+ <=> L-Histidinal + NADH + H+ (R03012, EC 1.1.1.23). Catalysed by histidinol dehydrogenase: A9404_01195.
Step 10: L-Histidinal <=> L-Histidine. L-Histidinal + H2O + NAD+ <=> L-Histidine + NADH + H+ (R01163, EC 1.1.1.23). Catalysed by histidinol dehydrogenase: A9404_01195.

Reaction sequence 4:
Step 1: L-Glutamyl-tRNA(Glu) <=> (S)-4-Amino-5-oxopentanoate. Reaction R04109 (A9404_02750), as in step 2 of reaction sequence 1.
Step 2: (S)-4-Amino-5-oxopentanoate <=> 5-Aminolevulinate. Reaction R02272 (A9404_05860, A9404_08965), as in step 3 of reaction sequence 1.
Step 3: 5-Aminolevulinate <=> Porphobilinogen. Reaction R00036 (A9404_04125), as in step 4 of reaction sequence 1.
Step 4: Porphobilinogen <=> Hydroxymethylbilane. Reaction R00084 (A9404_09295), as in step 5 of reaction sequence 1.
Step 5: Hydroxymethylbilane <=> Uroporphyrinogen III. Reaction R03165 (A9404_00160, A9404_09300), as in step 6 of reaction sequence 1.
Step 6: Uroporphyrinogen III <=> Precorrin 2. 2 S-Adenosyl-L-methionine + Uroporphyrinogen III <=> 2 S-Adenosyl-L-homocysteine + Precorrin 2 (R03194, EC 2.1.1.107). Catalysed by uroporphyrin-III C-methyltransferase / precorrin-2 dehydrogenase / sirohydrochlorin ferrochelatase: A9404_00165; uroporphyrin-III C-methyltransferase: A9404_09305.
Step 7: Precorrin 2 <=> Sirohydrochlorin. Precorrin 2 + NAD+ <=> Sirohydrochlorin + NADH + H+ (R03947, EC 1.3.1.76). Catalysed by uroporphyrin-III C-methyltransferase / precorrin-2 dehydrogenase / sirohydrochlorin ferrochelatase: A9404_00165.
Step 8: Sirohydrochlorin <=> Siroheme. Siroheme + 2 H+ <=> Fe2+ + Sirohydrochlorin (R02864, EC 4.99.1.4). Catalysed by uroporphyrin-III C-methyltransferase / precorrin-2 dehydrogenase / sirohydrochlorin ferrochelatase: A9404_00165.

Reaction sequence 5:
Step 1: Phosphoenolpyruvate + D-Erythrose 4-phosphate <=> 2-Dehydro-3-deoxy-D-arabino-heptonate 7-phosphate. Phosphoenolpyruvate + D-Erythrose 4-phosphate + H2O <=> 2-Dehydro-3-deoxy-D-arabino-heptonate 7-phosphate + Orthophosphate (R01826, EC 2.5.1.54). Catalysed by 3-deoxy-7-phosphoheptulonate synthase: A9404_03430.
Step 2: 2-Dehydro-3-deoxy-D-arabino-heptonate 7-phosphate <=> 3-Dehydroquinate. 2-Dehydro-3-deoxy-D-arabino-heptonate 7-phosphate <=> 3-Dehydroquinate + Orthophosphate (R03083, EC 4.2.3.4). Catalysed by 3-dehydroquinate synthase: A9404_07550.
Step 3: 3-Dehydroquinate <=> 3-Dehydroshikimate. 3-Dehydroquinate <=> 3-Dehydroshikimate + H2O (R03084, EC 4.2.1.10). Catalysed by 3-dehydroquinate dehydratase II: A9404_04930.
Step 4: 3-Dehydroshikimate <=> Shikimate. Shikimate + NADP+ <=> 3-Dehydroshikimate + NADPH + H+ (R02413, EC 1.1.1.25). Catalysed by shikimate dehydrogenase: A9404_03760.
Step 5: Shikimate <=> Shikimate 3-phosphate. ATP + Shikimate <=> ADP + Shikimate 3-phosphate (R02412, EC 2.7.1.71). Catalysed by shikimate kinase: aroK (A9404_06785); shikimate kinase / 3-dehydroquinate synthase: A9404_07550.
Step 6: Shikimate 3-phosphate <=> 5-O-(1-Carboxyvinyl)-3-phosphoshikimate. Phosphoenolpyruvate + Shikimate 3-phosphate <=> Orthophosphate + 5-O-(1-Carboxyvinyl)-3-phosphoshikimate (R03460, EC 2.5.1.19). Catalysed by 3-phosphoshikimate 1-carboxyvinyltransferase: A9404_04645.
Step 7: 5-O-(1-Carboxyvinyl)-3-phosphoshikimate <=> Chorismate. 5-O-(1-Carboxyvinyl)-3-phosphoshikimate <=> Chorismate + Orthophosphate (R01714, EC 4.2.3.5). Catalysed by chorismate synthase: A9404_12560.

Reaction sequence 6:
Step 1: Chorismate <=> Anthranilate. Chorismate + Ammonia <=> Anthranilate + Pyruvate + H2O (R00985, EC 4.1.3.27). Catalysed by anthranilate synthase component I: A9404_09980; anthranilate synthase component II: A9404_09760. Alternatively: Chorismate + L-Glutamine <=> Anthranilate + Pyruvate + L-Glutamate (R00986, EC 4.1.3.27). Catalysed by anthranilate synthase component I: A9404_09980; anthranilate synthase component II: A9404_09760.
Step 2: Anthranilate <=> N-(5-Phospho-D-ribosyl)anthranilate. N-(5-Phospho-D-ribosyl)anthranilate + Diphosphate <=> Anthranilate + 5-Phospho-alpha-D-ribose 1-diphosphate (R01073, EC 2.4.2.18). Catalysed by anthranilate phosphoribosyltransferase: A9404_10830.
Step 3: N-(5-Phospho-D-ribosyl)anthranilate <=> 1-(2-Carboxyphenylamino)-1-deoxy-D-ribulose 5-phosphate (R03509, EC 5.3.1.24). Catalysed by phosphoribosylanthranilate isomerase: A9404_03045.
Step 4: 1-(2-Carboxyphenylamino)-1-deoxy-D-ribulose 5-phosphate <=> Indoleglycerol phosphate. 1-(2-Carboxyphenylamino)-1-deoxy-D-ribulose 5-phosphate <=> Indoleglycerol phosphate + CO2 + H2O (R03508, EC 4.1.1.48). Catalysed by indole-3-glycerol phosphate synthase: trpC (A9404_10835).
Step 5: Indoleglycerol phosphate <=> L-Tryptophan. L-Serine + Indoleglycerol phosphate <=> L-Tryptophan + D-Glyceraldehyde 3-phosphate + H2O (R02722, EC 4.2.1.20). Catalysed by tryptophan synthase alpha chain: A9404_03035; tryptophan synthase beta chain: A9404_03040.

Reaction sequence 7:
Step 1: L-Aspartate <=> 4-Phospho-L-aspartate. ATP + L-Aspartate <=> ADP + 4-Phospho-L-aspartate (R00480, EC 2.7.2.4). Catalysed by aspartate kinase: A9404_10735.
Step 2: 4-Phospho-L-aspartate <=> L-Aspartate 4-semialdehyde. L-Aspartate 4-semialdehyde + Orthophosphate + NADP+ <=> 4-Phospho-L-aspartate + NADPH + H+ (R02291, EC 1.2.1.11). Catalysed by aspartate-semialdehyde dehydrogenase: A9404_02980.
Step 3: L-Aspartate 4-semialdehyde <=> L-Homoserine. L-Homoserine + NAD+ <=> L-Aspartate 4-semialdehyde + NADH + H+ (R01773, EC 1.1.1.3). Catalysed by homoserine dehydrogenase: A9404_03870. Alternatively: L-Homoserine + NADP+ <=> L-Aspartate 4-semialdehyde + NADPH + H+ (R01775, EC 1.1.1.3). Catalysed by homoserine dehydrogenase: A9404_03870.
Step 4: L-Homoserine <=> O-Phospho-L-homoserine. ATP + L-Homoserine <=> ADP + O-Phospho-L-homoserine (R01771, EC 2.7.1.39). Catalysed by homoserine kinase type II: A9404_05815.
Step 5: O-Phospho-L-homoserine <=> L-Threonine. O-Phospho-L-homoserine + H2O <=> L-Threonine + Orthophosphate (R01466, EC 4.2.3.1). Catalysed by threonine synthase: A9404_03945.

Reaction sequence 8:
Step 1: 3-Methyl-2-oxobutanoic acid + Acetyl-CoA <=> alpha-Isopropylmalate. alpha-Isopropylmalate + CoA <=> Acetyl-CoA + 3-Methyl-2-oxobutanoic acid + H2O (R01213, EC 2.3.3.13). Catalysed by 2-isopropylmalate synthase: A9404_05425, A9404_08390.
Step 2: alpha-Isopropylmalate <=> (2R,3S)-3-Isopropylmalate. alpha-Isopropylmalate <=> 2-Isopropylmaleate + H2O (R03968, EC 4.2.1.33). Catalysed by 3-isopropylmalate/(R)-2-methylmalate dehydratase large subunit: A9404_02955; 3-isopropylmalate/(R)-2-methylmalate dehydratase small subunit: A9404_02960. Then: (2R,3S)-3-Isopropylmalate <=> 2-Isopropylmaleate + H2O (R04001, EC 4.2.1.33). Catalysed by 3-isopropylmalate/(R)-2-methylmalate dehydratase large subunit: A9404_02955; 3-isopropylmalate/(R)-2-methylmalate dehydratase small subunit: A9404_02960.
Step 3: (2R,3S)-3-Isopropylmalate => 4-Methyl-2-oxopentanoate. (2R,3S)-3-Isopropylmalate + NAD+ <=> (2S)-2-Isopropyl-3-oxosuccinate + NADH + H+ (R04426, EC 1.1.1.85). Catalysed by 3-isopropylmalate dehydrogenase: A9404_02970. Then: 4-Methyl-2-oxopentanoate + CO2 <=> (2S)-2-Isopropyl-3-oxosuccinate (R01652). Non-enzymatic.

Reaction sequence 9:
Step 1: D-Glucose 1-phosphate <=> dTDP-glucose. dTTP + D-Glucose 1-phosphate <=> Diphosphate + dTDP-glucose (R02328, EC 2.7.7.24). Catalysed by glucose-1-phosphate thymidylyltransferase: A9404_03665.
Step 2: dTDP-glucose <=> dTDP-4-oxo-6-deoxy-D-glucose. dTDP-glucose <=> dTDP-4-oxo-6-deoxy-D-glucose + H2O (R06513, EC 4.2.1.46). Catalysed by dTDP-glucose 4,6-dehydratase: A9404_03655.
Step 3: dTDP-4-oxo-6-deoxy-D-glucose <=> dTDP-4-dehydro-beta-L-rhamnose (R06514, EC 5.1.3.13). Catalysed by dTDP-4-dehydrorhamnose 3,5-epimerase: A9404_03670.
Step 4: dTDP-4-dehydro-beta-L-rhamnose <=> dTDP-L-rhamnose. dTDP-L-rhamnose + NADP+ <=> dTDP-4-dehydro-beta-L-rhamnose + NADPH + H+ (R02777, EC 1.1.1.133). Catalysed by dTDP-4-dehydrorhamnose reductase: A9404_03660.

Reaction sequence 10 (genes listed for only part of it):
Step 1: D-Glyceraldehyde 3-phosphate + Pyruvate <=> 1-Deoxy-D-xylulose 5-phosphate. Pyruvate + D-Glyceraldehyde 3-phosphate <=> 1-Deoxy-D-xylulose 5-phosphate + CO2 (R05636, EC 2.2.1.7). Catalysed by 1-deoxy-D-xylulose-5-phosphate synthase: A9404_05765.
Step 2: 1-Deoxy-D-xylulose 5-phosphate <=> 2-C-Methyl-D-erythritol 4-phosphate. 2-C-Methyl-D-erythritol 4-phosphate + NADP+ <=> 1-Deoxy-D-xylulose 5-phosphate + NADPH + H+ (R05688, EC 1.1.1.267). Catalysed by 1-deoxy-D-xylulose-5-phosphate reductoisomerase: A9404_00725.
Step 3: 2-C-Methyl-D-erythritol 4-phosphate <=> 4-(Cytidine 5'-diphospho)-2-C-methyl-D-erythritol. 2-C-Methyl-D-erythritol 4-phosphate + CTP <=> 4-(Cytidine 5'-diphospho)-2-C-methyl-D-erythritol + Diphosphate (R05633, EC 2.7.7.60). Catalysed by 2-C-methyl-D-erythritol 4-phosphate cytidylyltransferase: A9404_00685.
Step 4: 4-(Cytidine 5'-diphospho)-2-C-methyl-D-erythritol <=> 2-Phospho-4-(cytidine 5'-diphospho)-2-C-methyl-D-erythritol. 4-(Cytidine 5'-diphospho)-2-C-methyl-D-erythritol + ATP <=> 2-Phospho-4-(cytidine 5'-diphospho)-2-C-methyl-D-erythritol + ADP (R05634, EC 2.7.1.148). Catalysed by 4-diphosphocytidyl-2-C-methyl-D-erythritol kinase: A9404_03080.
Step 5: 2-Phospho-4-(cytidine 5'-diphospho)-2-C-methyl-D-erythritol <=> 2-C-Methyl-D-erythritol 2,4-cyclodiphosphate. 2-Phospho-4-(cytidine 5'-diphospho)-2-C-methyl-D-erythritol <=> 2-C-Methyl-D-erythritol 2,4-cyclodiphosphate + CMP (R05637, EC 4.6.1.12). Catalysed by 2-C-methyl-D-erythritol 2,4-cyclodiphosphate synthase: A9404_00690.
Step 6: 2-C-Methyl-D-erythritol 2,4-cyclodiphosphate <=> 1-Hydroxy-2-methyl-2-butenyl 4-diphosphate. 2-C-Methyl-D-erythritol 2,4-cyclodiphosphate + 2 Reduced ferredoxin <=> 1-Hydroxy-2-methyl-2-butenyl 4-diphosphate + H2O + 2 Oxidized ferredoxin (R08689, EC 1.17.7.1). Catalysed by (E)-4-hydroxy-3-methylbut-2-enyl-diphosphate synthase: A9404_09455. Alternatively: 1-Hydroxy-2-methyl-2-butenyl 4-diphosphate + H2O + Oxidized flavodoxin <=> 2-C-Methyl-D-erythritol 2,4-cyclodiphosphate + Reduced flavodoxin (R10859, EC 1.17.7.3). Catalysed by (E)-4-hydroxy-3-methylbut-2-enyl-diphosphate synthase: A9404_09455.
Step 7: 1-Hydroxy-2-methyl-2-butenyl 4-diphosphate <=> Isopentenyl diphosphate. 1-Hydroxy-2-methyl-2-butenyl 4-diphosphate + 2 Reduced ferredoxin + 2 H+ <=> Isopentenyl diphosphate + 2 Oxidized ferredoxin + H2O (R05884, EC 1.17.7.4). Catalysed by 4-hydroxy-3-methylbut-2-en-1-yl diphosphate reductase: A9404_09495.
Step 8: Isopentenyl diphosphate <=> Dimethylallyl diphosphate. Reaction R01123. No gene is listed for this step.

Reaction sequence 11 (genes listed for only part of it):
Step 1: L-Aspartate <=> 4-Phospho-L-aspartate. Reaction R00480 (A9404_10735), as in step 1 of reaction sequence 7.
Step 2: 4-Phospho-L-aspartate <=> L-Aspartate 4-semialdehyde. Reaction R02291 (A9404_02980), as in step 2 of reaction sequence 7.
Step 3: L-Aspartate 4-semialdehyde <=> (2S,4S)-4-Hydroxy-2,3,4,5-tetrahydrodipicolinate. L-Aspartate 4-semialdehyde + Pyruvate <=> (2S,4S)-4-Hydroxy-2,3,4,5-tetrahydrodipicolinate + H2O (R10147, EC 4.3.3.7). Catalysed by 4-hydroxy-tetrahydrodipicolinate synthase: A9404_03205.
Step 4: (2S,4S)-4-Hydroxy-2,3,4,5-tetrahydrodipicolinate <=> 2,3,4,5-Tetrahydrodipicolinate. 2,3,4,5-Tetrahydrodipicolinate + NAD+ + H2O <=> (2S,4S)-4-Hydroxy-2,3,4,5-tetrahydrodipicolinate + NADH + H+ (R04198, EC 1.17.1.8). Catalysed by 4-hydroxy-tetrahydrodipicolinate reductase: A9404_03325. Alternatively: 2,3,4,5-Tetrahydrodipicolinate + NADP+ + H2O <=> (2S,4S)-4-Hydroxy-2,3,4,5-tetrahydrodipicolinate + NADPH + H+ (R04199, EC 1.17.1.8). Catalysed by 4-hydroxy-tetrahydrodipicolinate reductase: A9404_03325.
Step 5: 2,3,4,5-Tetrahydrodipicolinate <=> LL-2,6-Diaminoheptanedioate. Reaction R07613. No gene is listed for this step.
Step 6: LL-2,6-Diaminoheptanedioate <=> meso-2,6-Diaminoheptanedioate (R02735, EC 5.1.1.7). Catalysed by diaminopimelate epimerase: A9404_11685.
Step 7: meso-2,6-Diaminoheptanedioate <=> L-Lysine. meso-2,6-Diaminoheptanedioate <=> L-Lysine + CO2 (R00451, EC 4.1.1.20). Catalysed by diaminopimelate decarboxylase: A9404_09370, A9404_12550.

Reaction sequence 12 (genes listed for only part of it):
Step 1: Chorismate <=> 4-Hydroxybenzoate. 4-Hydroxybenzoate + Pyruvate <=> Chorismate (R01302, EC 4.1.3.40). Catalysed by chorismate lyase / 3-hydroxybenzoate synthase: A9404_02390.
Step 2: 4-Hydroxybenzoate + all-trans-Polyprenyl diphosphate <=> 4-Hydroxy-3-polyprenylbenzoate. all-trans-Polyprenyl diphosphate + 4-Hydroxybenzoate <=> 4-Hydroxy-3-polyprenylbenzoate + Diphosphate (R05000, EC 2.5.1.39). Catalysed by 4-hydroxybenzoate polyprenyltransferase: A9404_04150.
Step 3: 4-Hydroxy-3-polyprenylbenzoate <=> 2-Polyprenylphenol. Reaction R04985. No gene is listed for this step.
Step 4: 2-Polyprenylphenol <=> 2-Polyprenyl-6-hydroxyphenol. Reaction R08768. No gene is listed for this step.
Step 5: 2-Polyprenyl-6-hydroxyphenol <=> 2-Polyprenyl-6-methoxyphenol. 2-Polyprenyl-6-hydroxyphenol + S-Adenosyl-L-methionine <=> 2-Polyprenyl-6-methoxyphenol + S-Adenosyl-L-homocysteine (R08769, EC 2.1.1.222). Catalysed by 2-polyprenyl-6-hydroxyphenyl methylase / 3-demethylubiquinone-9 3-methyltransferase: A9404_04705.
Step 6: 2-Polyprenyl-6-methoxyphenol <=> 2-Methoxy-6-all-trans-polyprenyl-1,4-benzoquinol. 2-Polyprenyl-6-methoxyphenol + Oxygen <=> 2-Methoxy-6-all-trans-polyprenyl-1,4-benzoquinol + H2O (R12658, EC 1.14.13.-). Catalysed by 2-octaprenyl-6-methoxyphenol hydroxylase: A9404_02565.
Step 7: 2-Methoxy-6-all-trans-polyprenyl-1,4-benzoquinol <=> 5-Methoxy-2-methyl-3-(all-trans-polyprenyl)benzene-1,4-diol. S-Adenosyl-L-methionine + 2-Methoxy-6-all-trans-polyprenyl-1,4-benzoquinol <=> S-Adenosyl-L-homocysteine + 5-Methoxy-2-methyl-3-(all-trans-polyprenyl)benzene-1,4-diol (R09737, EC 2.1.1.201). Catalysed by demethylmenaquinone methyltransferase / 2-methoxy-6-polyprenyl-1,4-benzoquinol methylase: A9404_04615.
Step 8: 5-Methoxy-2-methyl-3-(all-trans-polyprenyl)benzene-1,4-diol <=> 3-Demethylubiquinol. 5-Methoxy-2-methyl-3-(all-trans-polyprenyl)benzene-1,4-diol + Reduced acceptor + Oxygen <=> 3-Demethylubiquinol + Acceptor + H2O (R12067, EC 1.14.99.60). Catalysed by 3-demethoxyubiquinol 3-hydroxylase: A9404_02560.
Step 9: 3-Demethylubiquinol <=> Ubiquinol. S-Adenosyl-L-methionine + 3-Demethylubiquinol <=> S-Adenosyl-L-homocysteine + Ubiquinol (R12657, EC 2.1.1.64). Catalysed by 2-polyprenyl-6-hydroxyphenyl methylase / 3-demethylubiquinone-9 3-methyltransferase: A9404_04705.

Reaction sequence 13 (genes listed for only part of it):
Step 1: Ammonia <=> L-Glutamine. ATP + L-Glutamate + Ammonia <=> ADP + Orthophosphate + L-Glutamine (R00253, EC 6.3.1.2). Catalysed by glutamine synthetase: A9404_07825, A9404_08270, A9404_08895, A9404_08940.
Step 2: L-Glutamine <=> Carbamoyl phosphate. 2 ATP + L-Glutamine + HCO3- + H2O <=> 2 ADP + Orthophosphate + L-Glutamate + Carbamoyl phosphate (R00575, EC 6.3.5.5). Catalysed by carbamoyl-phosphate synthase large subunit: A9404_03315; carbamoyl-phosphate synthase small subunit: A9404_03320.
Step 3: Carbamoyl phosphate <=> L-Citrulline. Carbamoyl phosphate + L-Ornithine <=> Orthophosphate + L-Citrulline (R01398, EC 2.1.3.3). Catalysed by ornithine carbamoyltransferase: A9404_04695.
Step 4: L-Citrulline <=> N-(L-Arginino)succinate. ATP + L-Citrulline + L-Aspartate <=> AMP + Diphosphate + N-(L-Arginino)succinate (R01954, EC 6.3.4.5). Catalysed by argininosuccinate synthase: A9404_04545.
Step 5: N-(L-Arginino)succinate <=> L-Arginine. N-(L-Arginino)succinate <=> Fumarate + L-Arginine (R01086, EC 4.3.2.1). Catalysed by argininosuccinate lyase: A9404_09240.
Step 6: L-Arginine <=> CO2 + Ammonia. Reaction R13308. No gene is listed for this step.

Reaction sequence 14 (genes listed for only part of it):
Step 1: L-Valine <=> 3-Methyl-2-oxobutanoic acid. Reaction R01214 (A9404_09870), as in step 5 of reaction sequence 2.
Step 2: 3-Methyl-2-oxobutanoic acid <=> 2-Dehydropantoate. 5,10-Methylenetetrahydrofolate + 3-Methyl-2-oxobutanoic acid + H2O <=> Tetrahydrofolate + 2-Dehydropantoate (R01226, EC 2.1.2.11). Catalysed by 3-methyl-2-oxobutanoate hydroxymethyltransferase: A9404_04480.
Step 3: 2-Dehydropantoate <=> (R)-Pantoate. Reaction R02472. No gene is listed for this step.
Step 4: New starting compound: L-Aspartate <=> beta-Alanine. Reaction R00489. No gene is listed for this step.
Step 5: (R)-Pantoate + beta-Alanine <=> Pantothenate. ATP + (R)-Pantoate + beta-Alanine <=> AMP + Diphosphate + Pantothenate (R02473, EC 6.3.2.1). Catalysed by pantoate--beta-alanine ligase: A9404_04475.

Reaction sequence 15 (genes listed for only part of it):
Step 1: D-Glucose 1-phosphate <=> ADP-glucose. ATP + D-Glucose 1-phosphate <=> Diphosphate + ADP-glucose (R00948, EC 2.7.7.27). Catalysed by glucose-1-phosphate adenylyltransferase: A9404_01245.
Step 2: ADP-glucose <=> Amylose. ADP-glucose + Amylose <=> ADP + Amylose (R02421, EC 2.4.1.21). Catalysed by starch synthase: A9404_01235.
Step 3: Amylose <=> Starch (R02110, EC 2.4.1.18). Catalysed by 1,4-alpha-glucan branching enzyme: A9404_01240.
Step 4: Starch <=> Maltodextrin. Reaction R11261. No gene is listed for this step.
Step 5: Maltodextrin <=> 1-alpha-D-[(1->4)-alpha-D-Glucosyl](n-1)-alpha-D-glucopyranoside. Reaction R01824. No gene is listed for this step.
Step 6: 1-alpha-D-[(1->4)-alpha-D-Glucosyl](n-1)-alpha-D-glucopyranoside <=> alpha,alpha-Trehalose. Reaction R11256. No gene is listed for this step.

Reaction sequence 16 (genes listed for only part of it):
Step 1: Dimethylallyl diphosphate + Isopentenyl diphosphate <=> Geranyl diphosphate. Dimethylallyl diphosphate + Isopentenyl diphosphate <=> Diphosphate + Geranyl diphosphate (R01658, EC 2.5.1.1). Catalysed by farnesyl diphosphate synthase: A9404_05760.
Step 2: Geranyl diphosphate + Isopentenyl diphosphate <=> trans,trans-Farnesyl diphosphate. Geranyl diphosphate + Isopentenyl diphosphate <=> Diphosphate + trans,trans-Farnesyl diphosphate (R02003, EC 2.5.1.10). Catalysed by farnesyl diphosphate synthase: A9404_05760.
Step 3: trans,trans-Farnesyl diphosphate + Isopentenyl diphosphate <=> Geranylgeranyl diphosphate. Reaction R02061. No gene is listed for this step.

Further reactions:
- Geranylgeranyl diphosphate <=> Prephytoene diphosphate. 2 Geranylgeranyl diphosphate <=> Diphosphate + Prephytoene diphosphate (R02065, EC 2.5.1.32). Catalysed by 15-cis-phytoene synthase: A9404_03250.
- Prephytoene diphosphate <=> 15-cis-Phytoene. Prephytoene diphosphate <=> Diphosphate + 15-cis-Phytoene (R04218, EC 2.5.1.32). Catalysed by 15-cis-phytoene synthase: A9404_03250.
- D-Ribulose 1,5-bisphosphate <=> 2-Phosphoglycolate + 3-Phospho-D-glycerate. D-Ribulose 1,5-bisphosphate + Oxygen <=> 3-Phospho-D-glycerate + 2-Phosphoglycolate (R03140, EC 4.1.1.39). Catalysed by ribulose-bisphosphate carboxylase large chain: A9404_06235, A9404_06275; ribulose-bisphosphate carboxylase small chain: A9404_06280.
- 2-Phosphoglycolate <=> Glycolate. 2-Phosphoglycolate + H2O <=> Glycolate + Orthophosphate (R01334, EC 3.1.3.18). Catalysed by phosphoglycolate phosphatase: A9404_09975, A9404_12715.
- Glycolate + Oxygen <=> Glyoxylate + Hydrogen peroxide (R00475, EC 1.1.3.15). Catalysed by glycolate dehydrogenase iron-sulfur subunit: A9404_10845.
- Glycine <=> L-Serine. 5,10-Methylenetetrahydrofolate + Glycine + H2O <=> Tetrahydrofolate + L-Serine (R00945, EC 2.1.2.1). Catalysed by glycine hydroxymethyltransferase: glyA (A9404_06540).
- Glycine <=> Ammonia. Glycine + Tetrahydrofolate + NAD+ <=> 5,10-Methylenetetrahydrofolate + Ammonia + CO2 + NADH + H+ (R01221, EC 1.4.1.27). Catalysed by dihydrolipoyl dehydrogenase: A9404_03280; glycine cleavage system H protein: A9404_05920.
- GTP <=> 2,5-Diamino-6-(5-phospho-D-ribosylamino)pyrimidin-4(3H)-one. GTP + 4 H2O <=> Formate + 2,5-Diamino-6-(5-phospho-D-ribosylamino)pyrimidin-4(3H)-one + 2 Orthophosphate (R00425, EC 3.5.4.25). Catalysed by 3,4-dihydroxy 2-butanone 4-phosphate synthase / GTP cyclohydrolase II: A9404_06520.
- 2,5-Diamino-6-(5-phospho-D-ribosylamino)pyrimidin-4(3H)-one <=> 5-Amino-6-(5'-phosphoribosylamino)uracil. 2,5-Diamino-6-(5-phospho-D-ribosylamino)pyrimidin-4(3H)-one + H2O <=> 5-Amino-6-(5'-phosphoribosylamino)uracil + Ammonia (R03459, EC 3.5.4.26). Catalysed by diaminohydroxyphosphoribosylaminopyrimidine deaminase / 5-amino-6-(5-phosphoribosylamino)uracil reductase: A9404_06530.
- 5-Amino-6-(5'-phosphoribosylamino)uracil <=> 5-Amino-6-(5'-phospho-D-ribitylamino)uracil. 5-Amino-6-(5'-phospho-D-ribitylamino)uracil + NADP+ <=> 5-Amino-6-(5'-phosphoribosylamino)uracil + NADPH + H+ (R03458, EC 1.1.1.193). Catalysed by diaminohydroxyphosphoribosylaminopyrimidine deaminase / 5-amino-6-(5-phosphoribosylamino)uracil reductase: A9404_06530.
- D-Ribulose 5-phosphate <=> L-3,4-Dihydroxybutan-2-one 4-phosphate. D-Ribulose 5-phosphate <=> L-3,4-Dihydroxybutan-2-one 4-phosphate + Formate (R07281, EC 4.1.99.12). Catalysed by 3,4-dihydroxy 2-butanone 4-phosphate synthase / GTP cyclohydrolase II: A9404_06520.
- 5-Amino-6-(1-D-ribitylamino)uracil + L-3,4-Dihydroxybutan-2-one 4-phosphate <=> 6,7-Dimethyl-8-(D-ribityl)lumazine. 5-Amino-6-(1-D-ribitylamino)uracil + L-3,4-Dihydroxybutan-2-one 4-phosphate <=> 6,7-Dimethyl-8-(D-ribityl)lumazine + 2 H2O + Orthophosphate (R04457, EC 2.5.1.78). Catalysed by 6,7-dimethyl-8-ribityllumazine synthase: A9404_06515.
- Riboflavin <=> FMN. ATP + Riboflavin <=> ADP + FMN (R00549, EC 2.7.1.26). Catalysed by riboflavin kinase / FMN adenylyltransferase: A9404_08120.
- FMN <=> FAD. ATP + FMN <=> Diphosphate + FAD (R00161, EC 2.7.7.2). Catalysed by riboflavin kinase / FMN adenylyltransferase: A9404_08120.
- Demethylmenaquinol <=> Menaquinol. Demethylmenaquinol + S-Adenosyl-L-methionine <=> Menaquinol + S-Adenosyl-L-homocysteine (R09736, EC 2.1.1.163). Catalysed by demethylmenaquinone methyltransferase / 2-methoxy-6-polyprenyl-1,4-benzoquinol methylase: A9404_04615.
- D-Fructose 6-phosphate <=> D-Mannose 6-phosphate. D-Mannose 6-phosphate <=> D-Fructose 6-phosphate (R00772, EC 5.3.1.8). Catalysed by mannose-1-phosphate guanylyltransferase / mannose-6-phosphate isomerase: A9404_03630.
- D-Mannose 6-phosphate <=> D-Mannose 1-phosphate (R01818, EC 5.4.2.8). Catalysed by phosphomannomutase: A9404_03675.
- D-Mannose 1-phosphate <=> GDP-mannose. GTP + D-Mannose 1-phosphate <=> Diphosphate + GDP-mannose (R00885, EC 2.7.7.13). Catalysed by mannose-1-phosphate guanylyltransferase / mannose-6-phosphate isomerase: A9404_03630.
- Anthraniloyl-CoA <=> 2-Methylquinolin-4-ol. Anthraniloyl-CoA + 2 Malonyl-CoA <=> 2-Methylquinolin-4-ol + 3 CO2 + 3 CoA (R12049, EC 2.3.1.-). Catalysed by acyl carrier protein: A9404_03300, A9404_04230, A9404_05630, A9404_12160, A9404_12170.
- Indoleglycerol phosphate <=> Indole. Indoleglycerol phosphate <=> Indole + D-Glyceraldehyde 3-phosphate (R02340, EC 4.2.1.20). Catalysed by tryptophan synthase alpha chain: A9404_03035; tryptophan synthase beta chain: A9404_03040.
- L-Methionine <=> S-Adenosyl-L-methionine. Orthophosphate + Diphosphate + S-Adenosyl-L-methionine <=> ATP + L-Methionine + H2O (R00177, EC 2.5.1.6). Catalysed by S-adenosylmethionine synthetase: A9404_07195.
- Acetyl-CoA + Oxaloacetate <=> Citrate. Citrate + CoA <=> Acetyl-CoA + H2O + Oxaloacetate (R00351, EC 2.3.3.5). Catalysed by 2-methylcitrate synthase: A9404_07460.
- Citrate <=> cis-Aconitate. Citrate <=> cis-Aconitate + H2O (R01325, EC 4.2.1.3). Catalysed by aconitate hydratase 2 / 2-methylisocitrate dehydratase: A9404_02855.
- cis-Aconitate <=> Isocitrate. Isocitrate <=> cis-Aconitate + H2O (R01900, EC 4.2.1.3). Catalysed by aconitate hydratase 2 / 2-methylisocitrate dehydratase: A9404_02855.
- L-Serine <=> O-Acetyl-L-serine. L-Serine + Acetyl-CoA <=> O-Acetyl-L-serine + CoA (R00586, EC 2.3.1.30). Catalysed by serine O-acetyltransferase: A9404_01545, A9404_09420.
- Chorismate <=> Prephenate (R01715, EC 5.4.99.5). Catalysed by chorismate mutase / prephenate dehydratase: A9404_04660.
- Prephenate <=> Phenylpyruvate. Prephenate <=> Phenylpyruvate + H2O + CO2 (R01373, EC 4.2.1.51). Catalysed by chorismate mutase / prephenate dehydratase: A9404_04660.
- Phenylpyruvate <=> L-Phenylalanine. L-Phenylalanine + 2-Oxoglutarate <=> Phenylpyruvate + L-Glutamate (R00694, EC 2.6.1.1, 2.6.1.9). Catalysed by aspartate aminotransferase: A9404_10715; histidinol-phosphate aminotransferase: A9404_01200, A9404_04655.
- L-Arogenate <=> L-Phenylalanine. L-Arogenate <=> L-Phenylalanine + H2O + CO2 (R00691, EC 4.2.1.51). Catalysed by chorismate mutase / prephenate dehydratase: A9404_04660.
- L-Glutamate + L-Cysteine => gamma-L-Glutamyl-L-cysteine. ATP + L-Glutamate + L-Cysteine <=> ADP + Orthophosphate + gamma-L-Glutamyl-L-cysteine (R00894, EC 6.3.2.2). Catalysed by glutamate---cysteine ligase: A9404_09705.
- trans,trans-Farnesyl diphosphate <=> di-trans,poly-cis-Undecaprenyl diphosphate. trans,trans-Farnesyl diphosphate + 8 Isopentenyl diphosphate <=> di-trans,poly-cis-Undecaprenyl diphosphate + 8 Diphosphate (R06447, EC 2.5.1.31). Catalysed by undecaprenyl diphosphate synthase: A9404_00715.

This pathway is Biosynthesis of secondary metabolites - Halothiobacillus diazotrophicus.
KEGG pathway haz01110
Class: Pathway map
